Lactobacillus plantarum LP91 (Tjmoutinho/Lactobacillus), a genome-scale metabolic model of Lactiplantibacillus plantarum LP91: subsystems with one or two reactions
The model file names no subsystems; reactions are grouped by the subsystem or pathway that their identifiers have in BiGG, VMH, KEGG or MetaCyc, so a group may be only a fragment of its pathway.

- H2O + NAD + trans-2-Methyl-5-isopropylhexa-2,5-dienal <-> NADH + 2 H+ + trans-2-Methyl-5-isopropylhexa-2,5-dienoic acid in the cytosol. trans-2-Methyl-5-isopropylhexa-2,5-dienal dehydrogenase (EC 1.2.1.-), encoded by 1403542_._3_._peg_._1903.
- H2O + NAD + cis-2-Methyl-5-isopropylhexa-2,5-dienal <-> NADH + 2 H+ + cis-2-Methyl-5-isopropylhexa-2,5-dienoic acid in the cytosol. cis-2-Methyl-5-isopropylhexa-2,5-dienal dehydrogenase (EC 1.2.1.-), encoded by 1403542_._3_._peg_._1903.
Subsystem: Limonene and pinene degradation

- S-Ribosylhomocysteine -> Homocysteine + 4-5-dihydroxy-2-3-pentanedione in the cytosol. S-ribosylhomocysteine lyase (EC 4.4.1.21), encoded by 1403542_._3_._peg_._556.
Subsystem: S-adenosyl-L-methionine cycle I

- H2O + H+ + Guanosine <-> NH3 + Xanthosine in the cytosol. Guanosine aminohydrolase (EC 3.5.4.15), encoded by 1403542_._3_._peg_._1893.
Subsystem: superpathway of purines degradation in plants

- Putrescine + Spermidine <-> 1,3-Propanediamine + Homospermidine in the cytosol. Spermidine:putrescine 4-aminobutyltransferase (propane-1,3-diamine-forming) (EC 2.5.1.44, 2.5.1.45), encoded by 1403542_._3_._peg_._1954.
Subsystem: homospermidine biosynthesis

- H2O + PPi -> 2 Phosphate + H+ in the cytosol. diphosphate phosphohydrolase (EC 3.6.1.1), encoded by 1403542_._3_._peg_._1370.
Subsystem: (aminomethyl)phosphonate degradation

- 2 Putrescine <-> NH3 + Homospermidine in the cytosol. Putrescine:putrescine 4-aminobutyltransferase (ammonia-forming) (EC 2.5.1.44), encoded by 1403542_._3_._peg_._1954.
Subsystem: Tropane, piperidine and pyridine alkaloid biosynthesis

- D-Mucic acid -> H2O + 5-Dehydro-4-deoxy-D-glucarate in the cytosol. galactarate hydro-lyase (5-dehydro-4-deoxy-D-glucarate-forming) (EC 4.2.1.42), encoded by 1403542_._3_._peg_._886.
- Phosphate + H+ + GDP-L-galactose <-> GDP + L-Galactose 1-phosphate in the cytosol. rxn07493 (EC 2.7.7.-, 2.7.7.69), encoded by 1403542_._3_._peg_._1410.
Subsystem: Ascorbate and aldarate metabolism

- NAD + 2-Deoxy-D-gluconate <-> NADH + H+ + 3-Dehydro-2-deoxy-D-gluconate in the cytosol. 2-deoxy-D-gluconate 3-dehydrogenase (EC 1.1.1.125), encoded by 1403542_._3_._peg_._2638.
Subsystem: 2-deoxy-D-glucose 6-phosphate degradation

- H2O + Inositol 1-phosphate -> Phosphate + L-Inositol in the cytosol. 1D-myo-Inositol 1-phosphate phosphohydrolase (EC 3.1.3.25), encoded by 1403542_._3_._peg_._1616.
- H2O + Inositol 4-phosphate -> Phosphate + L-Inositol in the cytosol. 1D-myo-Inositol 4-phosphate phosphohydrolase (EC 3.1.3.25), encoded by 1403542_._3_._peg_._1616.
Subsystem: Inositol phosphate metabolism

- H2O + NAD + beta-Alanopine <-> NADH + Pyruvate + H+ + beta-Alanine in the cytosol. N-(D-1-carboxyethyl)-beta-alanine:NAD+ oxidoreductase (beta-alanine-forming) (EC 1.5.1.26), encoded by 1403542_._3_._peg_._1406.
Subsystem: pyruvate fermentation to opines

- H2O + 2 H+ + Citrulline <-> CO2 + NH3 + Ornithine in the cytosol. L-Citrulline N5-carbamoyldihydrolase (EC 3.5.1.20), encoded by 1403542_._3_._peg_._1904 or 1403542_._3_._peg_._2531 or 1403542_._3_._peg_._2659 or 1403542_._3_._peg_._52.
Subsystem: L-proline biosynthesis II (from arginine)

- UDP-N-acetyl-D-mannosamine + Undecaprenyl diphospho N-acetyl-glucosamine <-> UDP + N-Acetyl-beta-D-mannosaminyl-1,4-N-acetyl-D- glucosaminyldiphosphoundecaprenol in the cytosol. UDP-N-acetyl-D-mannosamine:N-acetyl-beta-D-glucosaminyldiphosphoundecaprenol beta-1,4-N-acetylmannosaminyltransferase (EC 2.4.1.187), encoded by 1403542_._3_._peg_._429.
Subsystem: poly(ribitol phosphate) wall teichoic acid biosynthesis I (B. subtilis)

- 2 Sucrose <-> D-Glucose + 1F-beta-D-Fructosylsucrose in the cytosol. sucrose:sucrose 1'-beta-D-fructosyltransferase (EC 2.4.1.99), encoded by 1403542_._3_._peg_._2066 or 1403542_._3_._peg_._430.
Subsystem: fructan biosynthesis

- Glycerol [cytosol] <-> Glycerol [extracellular]. glycerol transport in/out via diffusion reversible, encoded by 1403542_._3_._peg_._136 or 1403542_._3_._peg_._2582 or 1403542_._3_._peg_._294 or 1403542_._3_._peg_._85 or 1403542_._3_._peg_._884.
Subsystem: glycerol degradation I

- ATP + Dephospho-CoA <-> Adenine + 2'-(5''-triphosphoribosyl)-3'-dephospho-CoA in the cytosol. ATP:3'-dephospho-CoA 5-triphosphoribosyltransferase (EC 2.4.2.52, 2.7.8.25), encoded by 1403542_._3_._peg_._1811.
Subsystem: citrate lyase activation

- L-Arginine + Glyceraldehyde3-phosphate <-> Phosphate + H+ + L-N2-(2-Carboxyethyl)arginine in the cytosol. rxn03762 (EC 2.5.1.66), encoded by 1403542_._3_._peg_._1801 or 1403542_._3_._peg_._383.
Subsystem: Clavulanic acid biosynthesis

- H2O + Acetyl-CoA + Acetoacetyl-CoA -> CoA + H+ + HMG-CoA in the cytosol. acetyl-CoA:acetoacetyl-CoA C-acetyltransferase (thioester-hydrolysing, carboxymethyl-forming) (EC 2.3.3.10, 4.1.3.5), encoded by 1403542_._3_._peg_._1554.
Subsystem: Synthesis and degradation of ketone bodies

- CMP + 2 H+ + Plasmenylethanolamine <-> CDPethanolamine + 1-Alkenyl-2-acylglycerol in the cytosol. rxn07261 (EC 2.7.8.1), encoded by 1403542_._3_._peg_._1658.
- CDPethanolamine + 1-Alkyl-2-acylglycerol <-> CMP + 2 H+ + 1-Alkyl-2-acylglycerophosphoethanolamine in the cytosol. CDPethanolamine:1-alkyl-2-acylglycerol ethanolaminephosphotransferase (EC 2.7.8.1), encoded by 1403542_._3_._peg_._1658.
Subsystem: Ether lipid metabolism

- ATP + Lipoate <-> PPi + Lipoyl-AMP in the cytosol. ATP:lipoate adenylyltransferase (EC 2.7.7.63), encoded by 1403542_._3_._peg_._1961 or 1403542_._3_._peg_._1982.
Subsystem: Lipoic acid metabolism

- UDP-galactose + Undecaprenylphosphate <-> UMP + alpha-D-Galactosyl-diphosphoundecaprenol in the cytosol. UDP galactose:undecaprenyl-phosphate galactose phosphotransferase (EC 2.7.8.6), encoded by 1403542_._3_._peg_._1579 or 1403542_._3_._peg_._899.
Subsystem: succinoglycan biosynthesis

- H2O + NAD + 1-Hydroxy-2-naphthaldehyde <-> NADH + 2 H+ + 1-Hydroxy-2-naphthoate in the cytosol. rxn03921 (EC 1.2.1.-), encoded by 1403542_._3_._peg_._1903.
- H2O + NAD + o-Formylbenzoic acid <-> NADH + 2 H+ + Phthalate in the cytosol. 2-formylbenzoate:NAD+ oxidoreductase (EC 1.2.1.78), encoded by 1403542_._3_._peg_._1903.
Subsystem: Polycyclic aromatic hydrocarbon degradation

- NAD + trans-3-Chloro-2-propene-1-ol <-> NADH + H+ + 3-Chloroallyl aldehyde in the cytosol. trans-3-Chloro-2-propene-1-ol:NAD+ oxidoreductase (EC 1.1.1.1), encoded by 1403542_._3_._peg_._1233 or 1403542_._3_._peg_._2158 or 1403542_._3_._peg_._2296 or 1403542_._3_._peg_._257 or 1403542_._3_._peg_._2705.
- NAD + cis-3-Chloro-2-propene-1-ol <-> NADH + H+ + cis-3-Chloroallyl aldehyde in the cytosol. cis-3-Chloro-2-propene-1-ol:NAD+ oxidoreductase (EC 1.1.1.1), encoded by 1403542_._3_._peg_._1233 or 1403542_._3_._peg_._2158 or 1403542_._3_._peg_._2296 or 1403542_._3_._peg_._257 or 1403542_._3_._peg_._2705.
Subsystem: Chloroalkane and chloroalkene degradation

- S-Adenosyl-L-methionine + Apigenin <-> S-Adenosyl-homocysteine + H+ + Acacetin in the cytosol. S-Adenosyl-L-methionine:5,7,4'-trihydroxyflavone 4'-O-methyltransferase (EC 2.1.1.75), encoded by 1403542_._3_._peg_._1260 or 1403542_._3_._peg_._2384.
Subsystem: Flavone and flavonol biosynthesis

- ACTN <-> (S)-Acetoin in the cytosol. (R)-Acetoin racemase (EC 5.1.2.4), encoded by 1403542_._3_._peg_._1200.
Subsystem: Butanoate metabolism

- Isopentenyldiphosphate + Farnesyldiphosphate -> PPi + H+ + trans,trans,cis-Geranylgeranyl diphosphate in the cytosol. Farnesyl diphosphate:Isopentenyl diphosphate farnesyl cistransferase (EC 2.5.1.-), encoded by 1403542_._3_._peg_._1541.
Subsystem: rubber biosynthesis

- H2O + NADP + Nitrite <-> NADPH + H+ + Nitrate in the cytosol. nitrite:NADP+ oxidoreductase (EC 1.7.1.2, 1.7.1.3), encoded by 1403542_._3_._peg_._2466.
Subsystem: Nitrogen metabolism

- DMAPP + Leachianone G <-> PPi + H+ + Sophoraflavanone G in the cytosol. dimethylallyl-diphosphate:leachianone-G 2''-dimethylallyltransferase (EC 2.5.1.71), encoded by 1403542_._3_._peg_._1161.
Subsystem: sophoraflavanone G biosynthesis

- NAD + Galactitol 1-phosphate <-> NADH + L-Tagatose 6-phosphate in the cytosol. galactitol-1-phosphate:NAD+ oxidoreductase (EC 1.1.1.251), encoded by 1403542_._3_._peg_._2663.
Subsystem: galactitol degradation

- Phosphoenolpyruvate + Glycerone <-> Pyruvate + Glycerone-phosphate in the cytosol. Phosphoenolpyruvate:glycerone phosphotransferase (EC 2.7.1.121), encoded by 1403542_._3_._peg_._135 or 1403542_._3_._peg_._135 or 1403542_._3_._peg_._134 or (1403542_._3_._peg_._132 or 1403542_._3_._peg_._133).
Subsystem: glycerol degradation V

- NAD + 1-Alcohol <-> NADH + H+ + RCHO in the cytosol. primary_alcohol:NAD+ oxidoreductase (EC 1.1.1.1, 1.1.1.71), encoded by 1403542_._3_._peg_._1233 or 1403542_._3_._peg_._2158 or 1403542_._3_._peg_._2296 or 1403542_._3_._peg_._257 or 1403542_._3_._peg_._2705.
- 2 Acetyl-CoA -> CoA + Acetoacetyl-CoA in the cytosol. Acetyl-CoA:acetyl-CoA C-acetyltransferase (EC 2.3.1.9), no gene assigned.
Subsystem: Fatty Acid Degradation

- NAD + 6-Phospho-D-gluconate <-> NADH + CO2 + D-Ribulose5-phosphate in the cytosol. rxn11040 (EC 1.1.1.343, 1.1.1.44), encoded by 1403542_._3_._peg_._1131 or 1403542_._3_._peg_._915.
Subsystem: heterolactic fermentation

- ADP [cytosol] + Phosphate [cytosol] + 4 H+ [extracellular] <-> H2O [cytosol] + ATP [cytosol] + 3 H+ [cytosol]. F(1)-ATPase (EC 3.6.3.14, 7.1.2.2), encoded by 1403542_._3_._peg_._1802 and 1403542_._3_._peg_._1803 and 1403542_._3_._peg_._1804 and 1403542_._3_._peg_._1805.
Subsystem: ATP biosynthesis

- L-Alanine <-> D-Alanine in the cytosol. alanine racemase (EC 5.1.1.1), encoded by 1403542_._3_._peg_._394 or 1403542_._3_._peg_._1116.
- ATP + 2 D-Alanine -> ADP + Phosphate + H+ + Ala-Ala in the cytosol. D-AlanineD-Alanine ligase (ADP-forming) (EC 6.3.2.4), no gene assigned.
Subsystem: D-Alanine metabolism

- L-Malate <-> H2O + Fumarate in the cytosol. (S)-malate hydro-lyase (fumarate-forming) (EC 4.2.1.2), encoded by 1403542_._3_._peg_._831.
Subsystem: Citrate cycle (TCA cycle)

- CTP + KDO -> PPi + H+ + CMP-KDO in the cytosol. CTP:3-deoxy-D-manno-octulosonate cytidylyltransferase (EC 2.7.7.38), encoded by 1403542_._3_._peg_._1540.
Subsystem: Lipopolysaccharide biosynthesis

- D-Lactate + Ubiquinone-8 -> Pyruvate + Ubiquinol-8 in the cytosol. D-lactate dehydrogenase (EC 1.1.-.-, 1.1.2.4, 1.1.5.-), encoded by 1403542_._3_._peg_._1547 or 1403542_._3_._peg_._643.
Subsystem: superpathway of methylglyoxal degradation

- NADH + H+ + Ubiquinone-8 -> NAD + Ubiquinol-8 in the cytosol. dihydronicotinamide adenine dinucleotide-coenzyme Q reductase (EC 1.6.5.2, 1.6.5.3, 1.6.5.9), encoded by 1403542_._3_._peg_._244.
Subsystem: aerobic respiration I (cytochrome c)

- H2O + 2'-Hydroxybiphenyl-2-sulfinate <-> Sulfite + 2-Biphenylol in the cytosol. 2'-hydroxybiphenyl-2-sulfinate sulfohydrolase (EC 3.13.1.3), encoded by 1403542_._3_._peg_._139 or 1403542_._3_._peg_._152 or 1403542_._3_._peg_._155.
Subsystem: dibenzothiophene desulfurization

- H2O + 3-Ketolactose <-> beta-D-Glucose + 3-Keto-beta-D-galactose in the cytosol. 3-Ketolactose galactohydrolase (EC 3.2.1.23), encoded by 1403542_._3_._peg_._2608.
Subsystem: lactose degradation II

- Violaxanthin <-> Neoxanthin in the cytosol. violaxanthin-neoxanthin isomerase (epoxide-opening) (EC 5.3.99.9), encoded by 1403542_._3_._peg_._2380 or 1403542_._3_._peg_._450.
- 9'-cis-Neoxanthin <-> 9-cis-Violaxanthin in the cytosol. violaxanthin-neoxanthin isomerase (epoxide-opening) (EC 5.3.99.9), encoded by 1403542_._3_._peg_._2380 or 1403542_._3_._peg_._450.
Subsystem: Carotenoid biosynthesis

- (Z)-Phenylacetaldehyde oxime <-> H2O + Benzyl cyanide in the cytosol. (Z)-phenylacetaldehyde-oxime hydro-lyase (EC 4.99.1.7), encoded by 1403542_._3_._peg_._394.
Subsystem: Cyanoamino acid metabolism

- Isopentenyldiphosphate + Geranylgeranyl diphosphate -> PPi + H+ + pendp in the cytosol. geranylgeranyl-diphosphate:isopentenyl-diphosphate transtransferase (EC 2.5.1.81), encoded by (1403542_._3_._peg_._790 or 1403542_._3_._peg_._848) or 1403542_._3_._peg_._791.
Subsystem: ophiobolin F biosynthesis

- NADH + H+ + Chloral hydrate <-> H2O + NAD + Trichloroethanol in the cytosol. Trichloroethanol:NAD+ oxidoreductase (EC 1.1.1.1), encoded by 1403542_._3_._peg_._1233 or 1403542_._3_._peg_._2158 or 1403542_._3_._peg_._2296 or 1403542_._3_._peg_._257 or 1403542_._3_._peg_._2705.
Subsystem: Metabolism of xenobiotics by cytochrome P450

- CMP-N-acetylneuraminate + GM3 <-> CMP + H+ + GD3 in the cytosol. CMP-N-acetylneuraminate:alpha-N-acetylneuraminyl-2,3-beta-D-galactoside alpha-2,8-N-acetylneuraminyltransferase (EC 2.4.99.8), encoded by 1403542_._3_._peg_._1182.
- H2O + GM1 <-> Galactose + GM2 in the cytosol. D-Galactosyl-N-acetyl-D-galactosaminyl-(N-acetylneuraminyl)-D- galactosyl-D-glucosylceramide galactohydrolase (EC 3.2.1.23), encoded by 1403542_._3_._peg_._2608.
Subsystem: Glycosphingolipid biosynthesis - ganglio series

- H+ + 4-Carboxymuconolactone -> CO2 + 3-oxoadipate-enol-lactone in the cytosol. 4-Carboxymuconolactone carboxy-lyase (EC 4.1.1.44), encoded by 1403542_._3_._peg_._2118.
- H2O + NAD + CO2 + Quinol -> NADH + O2 + 2 H+ + 4-Hydroxybenzoate in the cytosol. 4-hydroxybenzoate,NADH:oxygen oxidoreductase (1-hydroxylating, decarboxylating) (EC 1.14.13.64), no gene assigned.
Subsystem: Benzoate degradation

- Homocysteine + S-Methyl-L-methionine <-> 2 L-Methionine + H+ in the cytosol. S-methylmethionine homocysteine transmethylase (EC 2.1.1.10), encoded by 1403542_._3_._peg_._951.
Subsystem: L-methionine salvage from L-homocysteine

- ATP + DMAPP <-> PPi + H+ + Isopentenyl-ATP in the cytosol. 2-Isopentenyl-diphosphate:ATP delta2-isopentenyltransferase (EC 2.5.1.-, 2.5.1.112), encoded by 1403542_._3_._peg_._2478.
- ADP + DMAPP <-> PPi + H+ + Isopentenyl-ADP in the cytosol. 2-Isopentenyl-diphosphate:ADP delta2-isopentenyltransferase (EC 2.5.1.-, 2.5.1.112), encoded by 1403542_._3_._peg_._2478.
Subsystem: Zeatin biosynthesis

- NADPH + H+ + N2-Acetyl-L-aminoadipyl-delta-phosphate -> NADP + Phosphate + N2-Acetyl-L-aminoadipate semialdehyde in the cytosol. rxn04658 (EC 1.2.1.-), encoded by 1403542_._3_._peg_._1903.
Subsystem: L-lysine biosynthesis V

- Farnesyldiphosphate <-> PPi + H+ + alpha-Farnesene in the cytosol. (2E,6E)-farnesyl-diphosphate lyase [(3E,6E)-alpha-farnesene-forming] (EC 4.2.3.46), encoded by 1403542_._3_._peg_._1527.
Subsystem: Sesquiterpenoid and triterpenoid biosynthesis

- PRPP + 5-FU <-> PPi + 5-Fluorouridine monophosphate in the cytosol. 5-fluorouridine monophosphate:diphosphate phospho-alpha-D-ribosyl-transferase (EC 2.4.2.10), encoded by 1403542_._3_._peg_._1973.
- H2O + H+ + 5'-Deoxy-5-fluorocytidine <-> NH3 + Doxifluridine in the cytosol. 5'-deoxy-5-fluorocytidine aminohydrolase (EC 3.5.4.5), encoded by 1403542_._3_._peg_._1179.
Subsystem: Drug metabolism - other enzymes

- H2O + Acrylamide -> NH3 + Acrylate in the cytosol. AMID5 (EC 3.5.1.4), encoded by 1403542_._3_._peg_._356.
Subsystem: Styrene degradation

- CO2 + 2-Oxobutyrate <-> H+ + Methyloxaloacetate in the cytosol. methyloxaloacetate carboxy-lyase (2-oxobutanoate-forming) (EC 4.1.1.3), encoded by 1403542_._3_._peg_._1293.
Subsystem: C5-Branched dibasic acid metabolism

- O2 + 2 p-hydroxyphenylpyruvate <-> 2 CO2 + 2 4-Hydroxyphenylacetate in the cytosol. 4-Hydroxyphenylpyruvate:oxygen oxidoreductase (decarboxylating) (EC 1.2.3.13), encoded by 1403542_._3_._peg_._1950 or 1403542_._3_._peg_._2689 or 1403542_._3_._peg_._2691 or 1403542_._3_._peg_._624 or 1403542_._3_._peg_._626.
- NAD + 3,4-Dihydroxyphenylethyleneglycol <-> NADH + H+ + 3,4-Dihydroxymandelaldehyde in the cytosol. 3,4-Dihydroxyphenylethyleneglycol:NAD+ oxidoreductase (EC 1.1.1.1), encoded by 1403542_._3_._peg_._1233 or 1403542_._3_._peg_._2158 or 1403542_._3_._peg_._2296 or 1403542_._3_._peg_._257 or 1403542_._3_._peg_._2705.
Subsystem: Tyrosine metabolism

- ATP + Sedoheptulose7-phosphate <-> ADP + H+ + Sedoheptulose 1,7-bisphosphate in the cytosol. ATP:Sedoheptulose 7-phosphate 1-phosphotransferase (EC 2.7.1.11), encoded by 1403542_._3_._peg_._1430 or (1403542_._3_._peg_._748 or 1403542_._3_._peg_._974).
Subsystem: sedoheptulose bisphosphate bypass

- NADP + D-glucose-6-phosphate <-> NADPH + H+ + 6-phospho-D-glucono-1-5-lactone in the cytosol. D-glucose-6-phosphate:NADP+ 1-oxidoreductase (EC 1.1.1.363, 1.1.1.49), encoded by 1403542_._3_._peg_._2032.
Subsystem: pentose phosphate pathway (oxidative branch) I

- D-Arabinonate <-> H2O + 2-Dehydro-3-deoxy-D-xylonate in the cytosol. D-Arabinonate hydro-lyase (EC 4.2.1.5), encoded by 1403542_._3_._peg_._112.
Subsystem: superpathway of pentose and pentitol degradation

- NADP + 2 PPi + H+ + Supraene -> NADPH + 2 Farnesyldiphosphate in the cytosol. Squalene synthase (EC 2.5.1.21), no gene assigned.
Subsystem: superpathway of ergosterol biosynthesis I

- NAD + CoA + 3MOP -> NADH + CO2 + 2-Methylbutyryl-CoA in the cytosol. (S)-3-methyl-2-oxopentanoate:NAD+ 2-oxidoreductase (CoA-methylbutanoylating) (EC 1.2.1.-, 1.2.1.25), no gene assigned.
Subsystem: L-isoleucine degradation I

- NAD + CoA + 4MOP -> NADH + CO2 + Isovaleryl-CoA in the cytosol. 4-methyl-2-oxopentanoate:NAD+ oxidoreductase (CoA-mehtylpropanoylating) (EC 1.2.1.25), no gene assigned.
Subsystem: L-leucine degradation I

- UDP-N-acetylglucosamine + Undecaprenylphosphate -> UMP + Undecaprenyl diphospho N-acetyl-glucosamine in the cytosol. UDP-N-acetyl-D-glucosamine:undecaprenyl-phosphate N-acetyl-D-glucosamine phosphotransferase (EC 2.7.8.33), no gene assigned.
Subsystem: enterobacterial common antigen biosynthesis

- S-Adenosyl-homocysteine + H+ + BET -> S-Adenosyl-L-methionine + Dimethylglycine in the cytosol. S-adenosyl-L-methionine:N,N-dimethylglycine N-methyltransferase (EC 2.1.1.-, 2.1.1.157, 2.1.1.161), no gene assigned.
- S-Adenosyl-homocysteine + H+ + Dimethylglycine -> S-Adenosyl-L-methionine + Sarcosine in the cytosol. S-adenosyl-L-methionine:sarcosine N-methyltransferase (EC 2.1.1.-, 2.1.1.156, 2.1.1.157), no gene assigned.
Subsystem: glycine betaine biosynthesis IV (from glycine)